# De Novo Triacylglycerol Biosynthesis TG(a-25:0/12:0/i-17:0) (SMP0110682, PW111725)

Organism: Bos taurus
Category: Metabolic

## Steps
1. NADH + Dihydroxyacetone phosphate + Hydrogen Ion => NAD + Glycerol 3-phosphate; catalyst: Glycerol-3-phosphate dehydrogenase [NAD(+)], cytoplasmic (GPD1)
2. Anteisopentacosanoyl-CoA + Glycerol 3-phosphate => Coenzyme A + LPA(a-25:0/0:0); catalyst: Dihydroxyacetone phosphate acyltransferase (GNPAT)
3. Transport: LPA(a-25:0/0:0) [Mitochondrial Outer Membrane] => LPA(a-25:0/0:0) [Endoplasmic Reticulum Membrane]
4. LPA(a-25:0/0:0) + Lauroyl-CoA => Coenzyme A + PA(a-25:0/12:0); catalyst: 1-acyl-sn-glycerol-3-phosphate acyltransferase alpha (AGPAT1)
5. Water + PA(a-25:0/12:0) => Phosphate + DG(a-25:0/12:0/0:0); catalyst: Lipin 1 (LPIN1)
6. Isoheptadecanoyl-CoA + DG(a-25:0/12:0/0:0) => Coenzyme A + TG(a-25:0/12:0/i-17:0); catalyst: Diacylglycerol O-acyltransferase 1 (DGAT1)

## Linked pathways
Glycolysis via Dihydroxyacetone phosphate

## Proteins
Glycerol-3-phosphate dehydrogenase [NAD(+)], cytoplasmic (GPD1, Q5EA88); Dihydroxyacetone phosphate acyltransferase (GNPAT, A4IF87); Lipin 1 (LPIN1, E1BPE8); Diacylglycerol O-acyltransferase 1 (DGAT1, Q8MK44); 1-acyl-sn-glycerol-3-phosphate acyltransferase alpha (AGPAT1, Q95JH2)

## Metabolites
Anteisopentacosanoyl-CoA; Coenzyme A; DG(a-25:0/12:0/0:0); Dihydroxyacetone phosphate; Glycerol 3-phosphate; Hydrogen Ion; Isoheptadecanoyl-CoA; LPA(a-25:0/0:0); Lauroyl-CoA; NAD; NADH; PA(a-25:0/12:0); Phosphate; TG(a-25:0/12:0/i-17:0); Water

## Description
A triglyceride (TG, triacylglycerol, TAG, or triacylglyceride) is an ester derived from glycerol and three fatty acids. Triglycerides are the main constituents of body fat in humans and other animals, as well as vegetable fat. They are also present in the blood to enable the bidirectional transference of adipose fat and blood glucose from the liver, and are a major component of human skin oils (Wikipedia). De novo biosynthesis of triglycerides is also known as the phosphatidic acid pathway, and it is mainly associated with the liver and adipose tissue. All membrane-localized enzymes are coloured dark green in the image. First, dihydroxyacetone phosphate (or glycerone phosphate) from glycolysis is used by the cytosolic enzyme glycerol-3-phosphate dehydrogenase [NAD(+)] to synthesize sn-glycerol 3-phosphate. Second, the mitochondrial outer membrane enzyme glycerol-3-phosphate acyltransferase esterifies an acyl-group to the sn-1 position of sn-glycerol 3-phosphate to form 1-acyl-sn-glycerol 3-phosphate (lysophosphatidic acid or LPA). The next three steps are localized to the endoplasmic reticulum membrane. The enzyme 1-acyl-sn-glycerol-3-phosphate acyltransferase converts LPA into phosphatidic acid (1,2-diacyl-sn-glycerol 3-phosphate) by esterifying an acyl-group to the sn-2 position of the glycerol backbone. Next, magnesium-dependent phosphatidate phosphatase catalyzes the conversion of phosphatidic acid into diacylglycerol. Last, the enzyme diacylglycerol O-acyltransferase synthesizes triacylglycerol from diacylglycerol and a fatty acyl-CoA.